Phosphatidylglycerol Metabolism in an organism or community that the file does not name
Subsystem of iTri101 (Robaina/cgem_galapagos), a genome-scale metabolic model of an organism or community that the file does not name. It holds 20 reactions and 1 gene.

- 3-phosphoglycerol + CDP-1_2-diisohexadecanoylglycerol <=> CMP + Diisohexadecanoylphosphatidylglycerophosphate in the cytosol. isohexadecanoyl-CDPdiacylglycerol:sn-glycerol-3-phosphate 3-phosphatidyltransferase (EC 2.7.8.5), encoded by Tery_0298.
- CDP-1_2-dianteisoheptadecanoylglycerol + 3-phosphoglycerol <=> CMP + Dianteisoheptadecanoylphosphatidylglycerophosphate in the cytosol. anteisoheptadecanoyl-CDPdiacylglycerol:sn-glycerol-3-phosphate 3-phosphatidyltransferase (EC 2.7.8.5), encoded by Tery_0298.
- H2O + Dianteisoheptadecanoylphosphatidylglycerophosphate => Inorganic Phosphate + Dianteisoheptadecanoylphosphatidylglycerol in the cytosol. anteisoheptadecanoyl-Phosphatidylglycerophosphate phosphohydrolase (EC 3.1.3.27), no gene assigned.
- 3-phosphoglycerol + CDP-1_2-didodecanoylglycerol <=> CMP + Phosphatidylglycerophosphate_didodecanoyl in the cytosol. Phosphatidylglycerol synthase (n-C12:0) (EC 2.7.8.5), encoded by Tery_0298.
- CDP-1_2-dihexadecanoylglycerol + 3-phosphoglycerol <=> CMP + Phosphatidylglycerophosphate_dihexadecanoyl in the cytosol. Phosphatidylglycerol synthase (n-C16:0) (EC 2.7.8.5), encoded by Tery_0298.
- 3-phosphoglycerol + CDP-1_2-dihexadec-9-enoylglycerol <=> CMP + Phosphatidylglycerophosphate_dihexadec-9-enoyl in the cytosol. Phosphatidylglycerol synthase (n-C16:1) (EC 2.7.8.5), encoded by Tery_0298.
- CDP-1_2-dianteisoheptadecanoylglycerol + L-Serine => H+ + CMP + Dianteisoheptadecanoylphosphatidylserine in the cytosol. anteisoheptadecanoyl-CDPdiacylglycerol-serine O-phosphatidyltransferase (EC 2.7.8.8), no gene assigned.
- CDP-1_2-diisoheptadecanoylglycerol + 3-phosphoglycerol <=> CMP + Diisoheptadecanoylphosphatidylglycerophosphate in the cytosol. isoheptadecanoyl-CDPdiacylglycerol:sn-glycerol-3-phosphate 3-phosphatidyltransferase (EC 2.7.8.5), encoded by Tery_0298.
- H2O + Diisoheptadecanoylphosphatidylglycerophosphate => Inorganic Phosphate + Diisoheptadecanoylphosphatidylglycerol in the cytosol. isoheptadecanoyl-Phosphatidylglycerophosphate phosphohydrolase (EC 3.1.3.27), no gene assigned.
- CDP-1_2-diisoheptadecanoylglycerol + L-Serine => H+ + CMP + Diisoheptadecanoylphosphatidylserine in the cytosol. isoheptadecanoyl-CDPdiacylglycerol-serine O-phosphatidyltransferase (EC 2.7.8.8), no gene assigned.
- 3-phosphoglycerol + CDP-1_2-diisopentadecanoylglycerol <=> CMP + Diisopentadecanoylphosphatidylglycerophosphate in the cytosol. isopentadecanoyl-CDPdiacylglycerol:sn-glycerol-3-phosphate 3-phosphatidyltransferase (EC 2.7.8.5), encoded by Tery_0298.
- 3-phosphoglycerol + CDP-1_2-dianteisopentadecanoylglycerol <=> CMP + Dianteisopentadecanoylphosphatidylglycerophosphate in the cytosol. anteisopentadecanoyl-CDPdiacylglycerol:sn-glycerol-3-phosphate 3-phosphatidyltransferase (EC 2.7.8.5), encoded by Tery_0298.
- 3-phosphoglycerol + CDP-1_2-diisotetradecanoylglycerol <=> CMP + Diisotetradecanoylphosphatidylglycerophosphate in the cytosol. isotetradecanoyl-CDPdiacylglycerol:sn-glycerol-3-phosphate 3-phosphatidyltransferase (EC 2.7.8.5), encoded by Tery_0298.
- CDP-1_2-dioctadec-11-enoylglycerol + 3-phosphoglycerol <=> CMP + Phosphatidylglycerophosphate_dioctadec-11-enoyl in the cytosol. Phosphatidylglycerol synthase (n-C18:1) (EC 2.7.8.5), encoded by Tery_0298.
- CDP-1_2-dioctadecanoylglycerol + 3-phosphoglycerol <=> CMP + Phosphatidylglycerophosphate_dioctadecanoyl in the cytosol. Phosphatidylglycerol synthase (n-C18:0) (EC 2.7.8.5), encoded by Tery_0298.
- H2O + Phosphatidylglycerophosphate_dioctadecanoyl => Inorganic Phosphate + Phosphatidylglycerol_dioctadecanoyl in the cytosol. phosphatidylglycerol phosphate phosphatase (n-C18:0) (EC 3.1.3.27), no gene assigned.
- 3-phosphoglycerol + CDP-1_2-ditetradec-7-enoylglycerol <=> CMP + Phosphatidylglycerophosphate_ditetradec-7-enoyl in the cytosol. Phosphatidylglycerol synthase (n-C14:1) (EC 2.7.8.5), encoded by Tery_0298.
- CDP-1_2-dioctadecanoylglycerol + L-Serine => H+ + CMP + phosphatidylserine_dioctadecanoyl in the cytosol. Phosphatidylserine syntase (n-C18:0) (EC 2.7.8.8), no gene assigned.
- 3-phosphoglycerol + CDP-1_2-ditetradecanoylglycerol <=> CMP + Phosphatidylglycerophosphate_ditetradecanoyl in the cytosol. Phosphatidylglycerol synthase (n-C14:0) (EC 2.7.8.5), encoded by Tery_0298.
- 3-phosphoglycerol + CDP-1_2-ditetradecenoylglycerol <=> CMP + Phosphatidylglycerophosphate_ditetradecenoyl in the cytosol. Phosphatidylglycerol synthase (n-C14:1) (EC 2.7.8.5), encoded by Tery_0298.